KBase model GCF_000299455.1: Sulfur metabolism
Organism: Escherichia coli O104:H4 str. 2011C-3493
5 reactions and 5 genes.
The model file names no subsystems; reactions are grouped by the subsystem or pathway that their identifiers have in BiGG, VMH, KEGG or MetaCyc, so a group may be only a fragment of its pathway.

- APS + trdrd => AMP + H+ + Sulfite + trdox in the cytosol. AMP,sulfite:thioredoxin-disulfide oxidoreductase(adenosine-5'-phosphosulfate-forming) (EC 1.8.4.10), encoded by O3K_05710.
- HCN + H2S2O3 <=> H+ + Sulfite + Thiocyanate in the cytosol. thiosulfate:cyanide sulfurtranserase (EC 2.8.1.1), encoded by O3K_01940.
- 3 H2O + 3 NADP + H2S <=> 3 NADPH + 3 H+ + Sulfite in the cytosol. hydrogen-sulfide:NADP+ oxidoreductase (EC 1.8.1.2, 1.8.2.2), encoded by O3K_05700 and O3K_05705.
- 3-phosphoadenylylsulfate + trdrd => Adenosine 3-5-bisphosphate + H+ + Sulfite + trdox in the cytosol. adenosine 3',5'-bisphosphate,sulfite:oxidized-thioredoxin oxidoreductase (3'-phosphoadenosine-5'-phosphosulfate -forming) (EC 1.8.4.8), encoded by O3K_05710.
- O2 + FMNH2 + methanesulfonate => H2O + FMN + Formaldehyde + H+ + Sulfite in the cytosol. FMNH2-dependent monooxygenase (methanesulfonate) (EC 1.14.14.34), encoded by O3K_16665.